One subsystem of model_Tgondii_diamond (BioSystemsUM/merlinv4_paper), a genome-scale metabolic model of Toxoplasma gondii ME49: 3 reactions and 2 genes.

1. 5-Carboxy-2-pentenoyl-CoA + H2O <=> (3S)-3-Hydroxyadipyl-CoA, EC 4.2.1.17
   5-Carboxy-2-pentenoyl-CoA + H2O <=> (3S)-3-Hydroxyadipyl-CoA  (inside)
   Genes: TGME49_317705

2. (3S)-3-Hydroxyadipyl-CoA + NAD+ <=> 3-Oxoadipyl-CoA + NADH + H+, EC 1.1.1.35, 1.1.1.157
   (3S)-3-Hydroxyadipyl-CoA + NAD+ <=> 3-Oxoadipyl-CoA + H+ + NADH  (inside)
   Genes: TGME49_232090

3. 6-Hydroxyhexan-6-olide <=> Adipate semialdehyde
   6-Hydroxyhexan-6-olide <=> Adipate semialdehyde  (inside)

Genes: TGME49_317705, TGME49_232090

Subsystem: Caprolactam degradation